Fatty acid metabolism - Trichomonas vaginalis
KEGG pathway tva01212
Organism: Trichomonas vaginalis (Eukaryotes > Protists > Metamonada > Trichomonads)
Projected from a reference pathway through KEGG orthologs, so not all of it need apply to this organism.
Class: Pathway map

Reactions
But-2-enoyl-[acyl-carrier protein] => Butyryl-[acp]. Butyryl-[acp] + NAD+ <=> But-2-enoyl-[acyl-carrier protein] + NADH + H+ (R04429, EC 1.3.1.9). Catalysed by enoyl-[acyl-carrier protein] reductase II: TVAG_2v0828150.
trans-Hex-2-enoyl-[acp] => Hexanoyl-[acp]. Hexanoyl-[acp] + NAD+ <=> trans-Hex-2-enoyl-[acp] + NADH + H+ (R04955, EC 1.3.1.9). Catalysed by enoyl-[acyl-carrier protein] reductase II: TVAG_2v0828150.
trans-Oct-2-enoyl-[acp] => Octanoyl-[acp]. Octanoyl-[acp] + NAD+ <=> trans-Oct-2-enoyl-[acp] + NADH + H+ (R04958, EC 1.3.1.9). Catalysed by enoyl-[acyl-carrier protein] reductase II: TVAG_2v0828150.
trans-Dec-2-enoyl-[acp] => Decanoyl-[acp]. Decanoyl-[acp] + NAD+ <=> trans-Dec-2-enoyl-[acp] + NADH + H+ (R04961, EC 1.3.1.9). Catalysed by enoyl-[acyl-carrier protein] reductase II: TVAG_2v0828150.
trans-Dodec-2-enoyl-[acp] => Dodecanoyl-[acyl-carrier protein]. Dodecanoyl-[acyl-carrier protein] + NAD+ <=> trans-Dodec-2-enoyl-[acp] + NADH + H+ (R04724, EC 1.3.1.9). Catalysed by enoyl-[acyl-carrier protein] reductase II: TVAG_2v0828150.
trans-Tetradec-2-enoyl-[acp] => Tetradecanoyl-[acp]. Tetradecanoyl-[acp] + NAD+ <=> trans-Tetradec-2-enoyl-[acp] + NADH + H+ (R04966, EC 1.3.1.9). Catalysed by enoyl-[acyl-carrier protein] reductase II: TVAG_2v0828150.
trans-Hexadec-2-enoyl-[acp] => Hexadecanoyl-[acp]. Hexadecanoyl-[acp] + NAD+ <=> trans-Hexadec-2-enoyl-[acp] + NADH + H+ (R04969, EC 1.3.1.9). Catalysed by enoyl-[acyl-carrier protein] reductase II: TVAG_2v0828150.
3-Oxohexanoyl-CoA <=> Butanoyl-CoA + Acetyl-CoA. Acetyl-CoA + Butanoyl-CoA <=> CoA + 3-Oxohexanoyl-CoA (R01177, EC 2.3.1.9). Catalysed by acetyl-CoA C-acetyltransferase: TVAGG3_0542200 (4768763), TVAGG3_0983790 (5464008), TVAG_2v0542200, TVAG_2v0983790.
Acetoacetyl-CoA <=> Acetyl-CoA. 2 Acetyl-CoA <=> CoA + Acetoacetyl-CoA (R00238, EC 2.3.1.9). Catalysed by acetyl-CoA C-acetyltransferase: TVAGG3_0542200, TVAGG3_0983790, TVAG_2v0542200, TVAG_2v0983790.
Hexadecanoic acid => Palmitoyl-CoA. ATP + Hexadecanoic acid + CoA <=> AMP + Palmitoyl-CoA + Diphosphate (R01280, EC 6.2.1.3). Catalysed by long-chain-fatty-acid---CoA ligase: TVAGG3_0474570 (4747547), TVAGG3_0384000 (4756747), TVAGG3_0477320 (4758891), TVAGG3_0369390 (4759044), TVAGG3_0284680 (4762569), TVAGG3_0742610 (4763830), TVAGG3_0004310 (4764455), TVAGG3_0979520 (4764759), TVAGG3_1054660 (4766803), TVAGG3_0889850 (4767050), TVAGG3_0975220 (4769643), TVAGG3_0256920 (4769967), TVAGG3_0166720 (4771073), TVAGG3_1009910 (4775427), TVAGG3_0382170 (5467742), TVAG_2v0004310, TVAG_2v0166720, TVAG_2v0256920, TVAG_2v0284680, TVAG_2v0369390, TVAG_2v0382170, TVAG_2v0384000, TVAG_2v0474570, TVAG_2v0477320, TVAG_2v0554020, TVAG_2v0742610, TVAG_2v0889850, TVAG_2v0975220, TVAG_2v0979520, TVAG_2v1009910, TVAG_2v1054660.
(2E)-Octadecenoyl-[acp] => Octadecanoyl-[acyl-carrier protein]. (2E)-Octadecenoyl-[acp] + NADH + H+ <=> Octadecanoyl-[acyl-carrier protein] + NAD+ (R07765, EC 1.3.1.9). Catalysed by enoyl-[acyl-carrier protein] reductase II: TVAG_2v0828150.
(2E)-Octadecenoyl-CoA => Stearoyl-CoA. (2E)-Octadecenoyl-CoA + NADPH + H+ <=> Stearoyl-CoA + NADP+ (R07761, EC 1.3.1.93). Catalysed by very-long-chain enoyl-CoA reductase: TVAGG3_0523940 (4758615), TVAG_2v0523940.

Modules complete in this genome
beta-Oxidation, acyl-CoA synthesis (M00086)
